One subsystem of P1_B11 (Mvgnu/glyclact), a genome-scale metabolic model of an organism or community that the file does not name: 40 reactions and 27 genes.
The model file names no subsystems; reactions are grouped by the subsystem or pathway that their identifiers have in BiGG, VMH, KEGG or MetaCyc, so a group may be only a fragment of its pathway.

1. D-alanine-D-alanine ligase (reversible), EC 6.3.2.4
   2 D-Alanine + ATP <-> ADP + D-Alanyl-D-alanine + H+ + Phosphate  (cytosol)
   Genes: MHIAMECG_03174
   Rhea 11224, 11225; KEGG R01150; MetaNetX MNXR95678

2. UDP-N-acetylmuramoyl-L-alanyl-D-glutamyl-meso-2,6-diaminopimeloyl-D-alanyl-D-alanine synthetase, EC 6.3.2.10
   D-Alanyl-D-alanine + ATP + UDP-N-acetylmuramoyl-L-alanyl-D-gamma-glutamyl-meso-2,6-diaminopimelate -> ADP + H+ + Phosphate + UDP-N-acetylmuramoyl-L-alanyl-D-glutamyl-meso-2,6-diaminopimeloyl-D-alanyl-D-alanine  (cytosol)
   Genes: MHIAMECG_03173
   MetaNetX MNXR105094

3. Phospho-N-acetylmuramoyl-pentapeptide-transferase (meso-2,6-diaminopimelate), EC 2.7.8.13
   Undecaprenyl phosphate + UDP-N-acetylmuramoyl-L-alanyl-D-glutamyl-meso-2,6-diaminopimeloyl-D-alanyl-D-alanine -> Undecaprenyl-diphospho-N-acetylmuramoyl-L-alanyl-D-glutamyl-meso-2,6-diaminopimeloyl-D-alanyl-D-alanine + UMP  (cytosol)
   Genes: MHIAMECG_02717
   MetaNetX MNXR102373

4. UDP-N-acetylglucosamine-N-acetylmuramyl-(pentapeptide)pyrophosphoryl-undecaprenol N-acetylglucosamine transferase, EC 2.4.1.227
   UDP-N-acetyl-D-glucosamine + Undecaprenyl-diphospho-N-acetylmuramoyl-L-alanyl-D-glutamyl-meso-2,6-diaminopimeloyl-D-alanyl-D-alanine -> H+ + Undecaprenyl-diphospho-N-acetylmuramoyl-(N-acetylglucosamine)-L-ala-D-glu-meso-2,6-diaminopimeloyl-D-ala-D-ala + UDP  (cytosol)
   Genes: MHIAMECG_02714
   Rhea 31227, 31228; KEGG R05032, R06174; MetaNetX MNXR139325

5. Fatty-acid-CoA ligase (decanoate transport via vectoral Co-A coupling)
   ATP [cytosol] + CoA [cytosol] + Decanoate (n-C10:0) [periplasm] + H+ [periplasm] -> AMP [cytosol] + Decanoyl-CoA (n-C10:0CoA) [cytosol] + H+ [cytosol] + Diphosphate [cytosol]
   Genes: MHIAMECG_00002
   MetaNetX MNXR99142

6. Fatty-acid-CoA ligase (dodecanoate transport via vectoral Co-A coupling)
   ATP [cytosol] + CoA [cytosol] + Dodecanoate (n-C12:0) [periplasm] + H+ [periplasm] -> AMP [cytosol] + Dodecanoyl-CoA (n-C12:0CoA) [cytosol] + H+ [cytosol] + Diphosphate [cytosol]
   Genes: MHIAMECG_00002
   MetaNetX MNXR99144

7. Fatty-acid-CoA thioesterase (dodecanoate), EC 3.1.2.2
   Dodecanoyl-CoA (n-C12:0CoA) + H2O -> CoA + Dodecanoate (n-C12:0) + H+  (cytosol)
   MetaNetX MNXR99128

8. Acyl-[acyl-carrier-protein] synthetase  (n-C12:0), EC 6.2.1.
   Acyl carrier protein + ATP + Dodecanoate (n-C12:0) -> AMP + Dodecanoyl-ACP (n-C12:0ACP) + Diphosphate  (cytosol)
   Genes: MHIAMECG_02642
   MetaNetX MNXR95146

9. Fatty-acyl-ACP hydrolase, EC 3.1.2.21
   Dodecanoyl-ACP (n-C12:0ACP) + H2O -> Acyl carrier protein + Dodecanoate (n-C12:0) + H+  (cytosol)
   Genes: MHIAMECG_03759
   MetaNetX MNXR99087

10. Acyl-[acyl-carrier-protein] synthetase  (n-C14:1), EC 6.2.1.20
   Acyl carrier protein + ATP + Tetradecenoate (n-C14:1) -> AMP + Diphosphate + Cis-tetradec-7-enoyl-[acyl-carrier protein] (n-C14:1)  (cytosol)
   Genes: MHIAMECG_02642
   MetaNetX MNXR95141

11. Acyl-[acyl-carrier-protein] synthetase  (n-C16:1)
   Acyl carrier protein + ATP + Hexadecenoate (n-C16:1) -> AMP + Cis-hexadec-9-enoyl-[acyl-carrier protein] (n-C16:1) + Diphosphate  (cytosol)
   Genes: MHIAMECG_02642
   MetaNetX MNXR95143

12. Acyl-[acyl-carrier-protein] synthetase  (n-C8:0), EC 6.2.1.
   Acyl carrier protein + ATP + Octanoate (n-C8:0) -> AMP + Octanoyl-ACP (n-C8:0ACP) + Diphosphate  (cytosol)
   Genes: MHIAMECG_02642
   MetaNetX MNXR95148

13. Fatty-acyl-ACP hydrolase, EC 3.1.2.21
   H2O + Octanoyl-ACP (n-C8:0ACP) -> Acyl carrier protein + H+ + Octanoate (n-C8:0)  (cytosol)
   Genes: MHIAMECG_00083
   MetaNetX MNXR99125

14. Fatty-acid-CoA ligase (tetradecanoate transport via vectoral Co-A coupling)
   ATP [cytosol] + CoA [cytosol] + H+ [periplasm] + Tetradecanoate (n-C14:0) [periplasm] -> AMP [cytosol] + H+ [cytosol] + Diphosphate [cytosol] + Tetradecanoyl-CoA (n-C14:0CoA) [cytosol]
   Genes: MHIAMECG_00002
   MetaNetX MNXR99147

15. Fatty-acid-CoA thioesterase (tetradecanoate), EC 3.1.2.2
   H2O + Tetradecanoyl-CoA (n-C14:0CoA) -> CoA + H+ + Tetradecanoate (n-C14:0)  (cytosol)
   Genes: MHIAMECG_02476
   MetaNetX MNXR99129

16. Fatty-acid-CoA ligase (tetradecenoate transport via vectoral Co-A coupling)
   ATP [cytosol] + CoA [cytosol] + H+ [periplasm] + Tetradecenoate (n-C14:1) [periplasm] -> AMP [cytosol] + H+ [cytosol] + Diphosphate [cytosol] + Tetradecenoyl-CoA (n-C14:1CoA) [cytosol]
   Genes: MHIAMECG_00002
   MetaNetX MNXR99149

17. Fatty-acid-CoA thioesterase (tetradecenoate)
   H2O + Tetradecenoyl-CoA (n-C14:1CoA) -> CoA + H+ + Tetradecenoate (n-C14:1)  (cytosol)
   MetaNetX MNXR99130

18. Fatty-acid-CoA ligase (hexadecanoate transport via vectoral Co-A coupling)
   ATP [cytosol] + CoA [cytosol] + H+ [periplasm] + Hexadecanoate (n-C16:0) [periplasm] -> AMP [cytosol] + H+ [cytosol] + Palmitoyl-CoA (n-C16:0CoA) [cytosol] + Diphosphate [cytosol]
   Genes: MHIAMECG_00002
   Rhea 51716, 51717; MetaNetX MNXR99155

19. Fatty-acid-CoA thioesterase (hexadecanoate), EC 3.1.2.2, 3.1.2.22
   H2O + Palmitoyl-CoA (n-C16:0CoA) -> CoA + H+ + Hexadecanoate (n-C16:0)  (cytosol)
   Genes: MHIAMECG_02476
   Rhea 16645, 16646; KEGG R01274; MetaNetX MNXR99131

20. Fatty-acid-CoA ligase (hexadecenoate transport via vectoral Co-A coupling)
   ATP [cytosol] + CoA [cytosol] + H+ [periplasm] + Hexadecenoate (n-C16:1) [periplasm] -> AMP [cytosol] + H+ [cytosol] + Hexadecenoyl-CoA (n-C16:1CoA) [cytosol] + Diphosphate [cytosol]
   Genes: MHIAMECG_00002
   MetaNetX MNXR99158

21. Fatty-acid-CoA thioesterase (hexadecenoate)
   H2O + Hexadecenoyl-CoA (n-C16:1CoA) -> CoA + H+ + Hexadecenoate (n-C16:1)  (cytosol)
   Genes: MHIAMECG_02476
   MetaNetX MNXR99132

22. Fatty-acid-CoA ligase (octadecanoate transport via vectoral Co-A coupling)
   ATP [cytosol] + CoA [cytosol] + H+ [periplasm] + Octadecanoate (n-C18:0) [periplasm] -> AMP [cytosol] + H+ [cytosol] + Diphosphate [cytosol] + Stearoyl-CoA (n-C18:0CoA) [cytosol]
   Genes: MHIAMECG_00002
   Rhea 51720, 51721; MetaNetX MNXR99167

23. Fatty-acid-CoA ligase (octadecenoate transport via vectoral Co-A coupling)
   ATP [cytosol] + CoA [cytosol] + H+ [periplasm] + Octadecenoate (n-C18:1) [periplasm] -> AMP [cytosol] + H+ [cytosol] + Octadecenoyl-CoA (n-C18:1CoA) [cytosol] + Diphosphate [cytosol]
   Genes: MHIAMECG_00002
   MetaNetX MNXR99173

24. Fatty-acid-CoA thioesterase (octadecenoate)
   H2O + Octadecenoyl-CoA (n-C18:1CoA) -> CoA + H+ + Octadecenoate (n-C18:1)  (cytosol)
   MetaNetX MNXR99134

25. Fatty-acid-CoA ligase (hexanoate transport via vectoral Co-A coupling)
   ATP [cytosol] + CoA [cytosol] + H+ [periplasm] + Hexanoate (n-C6:0) [periplasm] -> AMP [cytosol] + H+ [cytosol] + Hexanoyl-CoA (n-C6:0CoA) [cytosol] + Diphosphate [cytosol]
   Genes: MHIAMECG_00002
   MetaNetX MNXR99204

26. Fatty-acid-CoA ligase (octanoate transport via vectoral Co-A coupling)
   ATP [cytosol] + CoA [cytosol] + H+ [periplasm] + Octanoate (n-C8:0) [periplasm] -> AMP [cytosol] + H+ [cytosol] + Octanoyl-CoA (n-C8:0CoA) [cytosol] + Diphosphate [cytosol]
   Genes: MHIAMECG_00002
   Rhea 51824, 51825; MetaNetX MNXR99206

27. Glucosamine-1-phosphate N-acetyltransferase, EC 2.3.1.157, 2.3.1.4
   Acetyl-CoA + D-Glucosamine 1-phosphate -> N-Acetyl-D-glucosamine 1-phosphate + CoA + H+  (cytosol)
   Genes: MHIAMECG_04090
   MetaNetX MNXR99841

28. UDP-N-acetylglucosamine diphosphorylase, EC 2.7.7.23
   N-Acetyl-D-glucosamine 1-phosphate + H+ + UTP -> Diphosphate + UDP-N-acetyl-D-glucosamine  (cytosol)
   Genes: MHIAMECG_04090
   MetaNetX MNXR105033

29. UDP-N-acetylglucosamine 1-carboxyvinyltransferase, EC 2.5.1.7
   Phosphoenolpyruvate + UDP-N-acetyl-D-glucosamine -> Phosphate + UDP-N-acetyl-3-O-(1-carboxyvinyl)-D-glucosamine  (cytosol)
   Genes: MHIAMECG_00634 or MHIAMECG_00668
   Rhea 18681, 18682; KEGG R00660; MetaNetX MNXR105032

30. UDP-N-acetylenolpyruvoylglucosamine reductase, EC 1.3.1.98
   H+ + NADPH + UDP-N-acetyl-3-O-(1-carboxyvinyl)-D-glucosamine -> NADP+ + UDP-N-acetylmuramate  (cytosol)
   Genes: MHIAMECG_02713
   Rhea 12248, 12249; KEGG R03192; MetaNetX MNXR141027

31. UDP-N-acetylmuramoyl-L-alanine synthetase, EC 6.3.2.8
   L-Alanine + ATP + UDP-N-acetylmuramate -> ADP + H+ + Phosphate + UDP-N-acetylmuramoyl-L-alanine  (cytosol)
   Genes: MHIAMECG_03779
   Rhea 23372, 23373; KEGG R03193; MetaNetX MNXR141024

32. UDP-N-acetylmuramoyl-L-alanyl-D-glutamate synthetase, EC 6.3.2.9
   ATP + D-Glutamate + UDP-N-acetylmuramoyl-L-alanine -> ADP + H+ + Phosphate + UDP-N-acetylmuramoyl-L-alanyl-D-glutamate  (cytosol)
   Genes: MHIAMECG_02716
   Rhea 16429, 16430; KEGG R02783; MetaNetX MNXR105038

33. UDP-N-acetylmuramoyl-L-alanyl-D-glutamyl-meso-2,6-diaminopimelate synthetase, EC 6.3.2.13
   Meso-2,6-Diaminoheptanedioate + ATP + UDP-N-acetylmuramoyl-L-alanyl-D-glutamate -> ADP + H+ + Phosphate + UDP-N-acetylmuramoyl-L-alanyl-D-gamma-glutamyl-meso-2,6-diaminopimelate  (cytosol)
   Genes: MHIAMECG_02718
   MetaNetX MNXR105013

34. UTP-glucose-1-phosphate uridylyltransferase (irreversible), EC 2.7.7.64, 2.7.7.9
   D-Glucose 1-phosphate + H+ + UTP -> Diphosphate + UDPglucose  (cytosol)
   Genes: MHIAMECG_00774 or MHIAMECG_03587
   Rhea 19889, 19890; KEGG R00289; MetaNetX MNXR143121

35. Glutamine-fructose-6-phosphate transaminase, EC 2.6.1.16
   D-Fructose 6-phosphate + L-Glutamine -> D-Glucosamine 6-phosphate + L-Glutamate  (cytosol)
   Genes: MHIAMECG_02240 or MHIAMECG_03411
   MetaNetX MNXR100107

36. Phosphoglucosamine mutase, EC 5.4.2.10
   D-Glucosamine 1-phosphate <-> D-Glucosamine 6-phosphate  (cytosol)
   Genes: MHIAMECG_03413
   Rhea 23424, 23425; KEGG R02060; MetaNetX MNXR102526

37. Glutamate racemase, EC 5.1.1.3
   D-Glutamate <-> L-Glutamate  (cytosol)
   Genes: MHIAMECG_00405 or MHIAMECG_03071
   Rhea 12813, 12814; KEGG R00260; MetaNetX MNXR100288

38. Myo-inositol 1-phosphatase, EC 3.1.3.25
   H2O + 1D-myo-Inositol 1-phosphate -> Myo-Inositol + Phosphate  (cytosol)
   Genes: MHIAMECG_02302 or MHIAMECG_04324
   Rhea 27670, 27671; KEGG R01185; MetaNetX MNXR101570

39. Undecaprenyl-diphosphatase
   H2O + Undecaprenyl diphosphate -> H+ + Phosphate + Undecaprenyl phosphate  (cytosol)
   Genes: MHIAMECG_00691 or MHIAMECG_01312
   Rhea 17069, 17070; MetaNetX MNXR105042

Boundary reactions, extracellular space, leaves the system: Undecaprenyl phosphate.

Genes: MHIAMECG_02642, MHIAMECG_03174, MHIAMECG_03759, MHIAMECG_00083, MHIAMECG_02476, MHIAMECG_00002, MHIAMECG_04090, MHIAMECG_00774, MHIAMECG_03587, MHIAMECG_02240, MHIAMECG_03411, MHIAMECG_00405, MHIAMECG_03071, MHIAMECG_02302, MHIAMECG_04324, MHIAMECG_02717, MHIAMECG_03413, MHIAMECG_02718, MHIAMECG_00634, MHIAMECG_00668, MHIAMECG_02714, MHIAMECG_02716, MHIAMECG_03779, MHIAMECG_02713, MHIAMECG_00691, MHIAMECG_01312, MHIAMECG_03173

Subsystem: Cell Envelope Biosynthesis